Citric Acid Cycle in Escherichia coli str. K-12 substr. MG1655
Subsystem of mutant_model (krotlkpt/lehre_ralf), a genome-scale metabolic model of Escherichia coli str. K-12 substr. MG1655. It holds 8 reactions and 13 genes.
The model file names no subsystems; reactions are grouped by the subsystem or pathway that their identifiers have in BiGG, VMH, KEGG or MetaCyc, so a group may be only a fragment of its pathway.

- ATP + Coenzyme A + Succinate <-> ADP + Phosphate + Succinyl-CoA in the cytosol. Succinyl-CoA synthetase (ADP-forming) (EC 6.2.1.5), encoded by sucC [b0728] and sucD [b0729].
- Fumarate + H2O <-> L-Malate in the cytosol. Fumarase (EC 4.2.1.2), encoded by fumA [b1612] or fumB [b4122] or fumC [b1611].
- L-Malate + Nicotinamide adenine dinucleotide <-> H+ + Nicotinamide adenine dinucleotide - reduced + Oxaloacetate in the cytosol. Malate dehydrogenase (EC 1.1.1.37, 1.1.1.299), encoded by mdh [b3236].
- Acetyl-CoA + H2O + Oxaloacetate -> Citrate + Coenzyme A + H+ in the cytosol. Citrate synthase (EC 2.3.3.16, 2.3.3.1, 2.3.3.3), encoded by gltA [b0720].
- Citrate <-> Cis-Aconitate + H2O in the cytosol. Aconitase (half-reaction A, Citrate hydro-lyase) (EC 4.2.1.3), encoded by acnB [b0118] or acnA [b1276].
- Cis-Aconitate + H2O <-> Isocitrate in the cytosol. Aconitase (half-reaction B, Isocitrate hydro-lyase) (EC 4.2.1.3), encoded by acnB [b0118] or acnA [b1276].
- Isocitrate + Nicotinamide adenine dinucleotide phosphate <-> 2-Oxoglutarate + CO2 + Nicotinamide adenine dinucleotide phosphate - reduced in the cytosol. Isocitrate dehydrogenase (NADP) (EC 1.1.1.42), encoded by icd [b1136].
- 2-Oxoglutarate + Coenzyme A + Nicotinamide adenine dinucleotide -> CO2 + Nicotinamide adenine dinucleotide - reduced + Succinyl-CoA in the cytosol. 2-Oxogluterate dehydrogenase (EC 1.2.1.52, 2.3.1.61, 1.8.1.4, 1.2.4.2), encoded by lpd [b0116] and sucA [b0726] and sucB [b0727].